Gut microbiome atlas model msp_0856: Nitrotoluene degradation
Organism: [Clostridium] sp. 28 17 & CAG:470 (metagenomic species pangenome msp_0856)
3 reactions.
The model file names no subsystems; reactions are grouped by the subsystem or pathway that their identifiers have in BiGG, VMH, KEGG or MetaCyc, so a group may be only a fragment of its pathway.

1. rxn07804, EC 1.-.-.-
   2 NADPH + 2 H+ + Trinitrotoluene => H2O + 2 NADP + 4-Hydroxylamino-2,6-dinitrotoluene  (cytosol)

2. rxn07807, EC 1.-.-.-
   2 NADH + 2 H+ + Trinitrotoluene => H2O + 2 NAD + 4-Hydroxylamino-2,6-dinitrotoluene  (cytosol)

3. rxn07832, EC 1.-.-.-
   2 NADH + 2 H+ + Trinitrotoluene <=> H2O + 2 NAD + 2-Hydroxylamino-4,6-dinitrotoluene  (cytosol)